One subsystem of filtered-Reactions.tbl (DriesClose/Validation-PaRMMoSaHN), a genome-scale metabolic model of an organism or community that the file does not name: 7 reactions and 3 genes.

- 2-Oxoglutarate + L-Aspartate <=> L-Glutamate + Oxaloacetate in the cytosol. L-Aspartate:2-oxoglutarate aminotransferase (EC 2.6.1.1), encoded by EABAIN_00200 or EABAIN_00975 or EABAIN_10010.
- 2-Oxoglutarate + L-Phenylalanine <=> L-Glutamate + Phenylpyruvate in the cytosol. L-Phenylalanine:2-oxoglutarate aminotransferase (EC 2.6.1.1, 2.6.1.57, 2.6.1.27), encoded by EABAIN_00200 or EABAIN_00975 or EABAIN_10010.
- 2-Oxoglutarate + L-Tyrosine <=> L-Glutamate + p-hydroxyphenylpyruvate in the cytosol. L-Tyrosine:2-oxoglutarate aminotransferase (EC 2.6.1.1), encoded by EABAIN_00200 or EABAIN_00975 or EABAIN_10010.
- 2-Oxoglutarate + L-Cysteine <=> L-Glutamate + Mercaptopyruvate in the cytosol. L-Cysteine:2-oxoglutarate aminotransferase (EC 2.6.1.1), encoded by EABAIN_00200 or EABAIN_00975 or EABAIN_10010.
- 2-Oxoglutarate + L-Cysteate <=> L-Glutamate + 3-Sulfopyruvate in the cytosol. L-Cysteate:2-oxoglutarate aminotransferase (EC 2.6.1.1), encoded by EABAIN_00200 or EABAIN_00975 or EABAIN_10010.
- 2-Oxoglutarate + 3-Sulfinoalanine <=> L-Glutamate + 3-Sulfinopyruvate in the cytosol. 3-Sulfino-L-alanine:2-oxoglutarate aminotransferase (EC 2.6.1.1), encoded by EABAIN_00200 or EABAIN_00975 or EABAIN_10010.
- 2-Oxoglutarate + (2S,4R)-2-amino-4-hydroxypentanedioate <=> L-Glutamate + (2R)-2-hydroxy-4-oxopentanedioate in the cytosol. L-erythro-4-Hydroxyglutamate:2-oxoglutarate aminotransferase (EC 2.6.1.1), encoded by EABAIN_00200 or EABAIN_00975 or EABAIN_10010.

Genes: EABAIN_00200, EABAIN_00975, EABAIN_10010

Subsystem: coenzyme M biosynthesis II